Biosynthesis of various plant secondary metabolites - Marinobacter sp. RI1
KEGG pathway mrx00999
Organism: Marinobacter sp. RI1 (Prokaryotes > Bacteria > other Gammaproteobacteria > Marinobacter)
Projected from a reference pathway through KEGG orthologs, so not all of it need apply to this organism.
Only part of this genome's gene assignments is listed here.
Class: Metabolism > Biosynthesis of other secondary metabolites

[Reactions]
  L-Methionine => S-Adenosyl-L-methionine. Orthophosphate + Diphosphate + S-Adenosyl-L-methionine <=> ATP + L-Methionine + H2O (R00177, EC 2.5.1.6). Catalysed by S-adenosylmethionine synthetase: metK (MspRI1_13090).
  3-Dehydroshikimate => 3,5-Dehydroshikimate. 3-Dehydroshikimate + NADP+ <=> 3,5-Dehydroshikimate + NADPH + H+ (R12885, EC 1.1.1.25). Catalysed by shikimate dehydrogenase: aroE (MspRI1_04640).
